De Novo Triacylglycerol Biosynthesis TG(22:2(13Z,16Z)/22:1(13Z)/22:6(4Z,7Z,10Z,13Z,16Z,19Z)) (SMP0173648)

Organism: Rattus norvegicus
Category: Metabolite Pathway / Metabolic
Propagated by homology from SMP0025101

Description
A triglyceride (TG, triacylglycerol, TAG, or triacylglyceride) is an ester derived from glycerol and three fatty acids. Triglycerides are the main constituents of body fat in humans and other animals, as well as vegetable fat. They are also present in the blood to enable the bidirectional transference of adipose fat and blood glucose from the liver, and are a major component of human skin oils. (Wikipedia) De novo biosynthesis of triglycerides is also known as the phosphatidic acid pathway, and it is mainly associated with the liver and adipose tissue. All membrane-localized enzymes are coloured dark green in the image. First, dihydroxyacetone phosphate (or glycerone phosphate) from glycolysis is used by the cytosolic enzyme glycerol-3-phosphate dehydrogenase [NAD(+)] to synthesize sn-glycerol 3-phosphate. Second, the mitochondrial outer membrane enzyme glycerol-3-phosphate acyltransferase esterifies an acyl-group to the sn-1 position of sn-glycerol 3-phosphate to form 1-acyl-sn-glycerol 3-phosphate (lysophosphatidic acid or LPA). The next three steps are localized to the endoplasmic reticulum membrane. The enzyme 1-acyl-sn-glycerol-3-phosphate acyltransferase converts LPA into phosphatidic acid (1,2-diacyl-sn-glycerol 3-phosphate) by esterifying an acyl-group to the sn-2 position of the glycerol backbone. Next, magnesium-dependent phosphatidate phosphatase catalyzes the conversion of phosphatidic acid into diacylglycerol. Last, the enzyme diacylglycerol O-acyltransferase synthesizes triacylglycerol from diacylglycerol and a fatty acyl-CoA.

Reactions among these elements
1. Dihydroxyacetone phosphate + NADH => Glycerol 3-phosphate + NAD; catalyst: Glycerol-3-phosphate dehydrogenase [NAD(+)], cytoplasmic
2. Docosadienoyl-CoA + Glycerol 3-phosphate => Coenzyme A + LysoPA(22:2(13Z,16Z)/0:0); catalyst: Glycerol-3-phosphate acyltransferase (Gpat2)
3. LysoPA(22:2(13Z,16Z)/0:0) + Erucoyl-CoA => Coenzyme A + PA(22:2(13Z,16Z)/22:1(13Z)); catalyst: 1-Acyl-sn-glycerol-3-phosphate acyltransferase
4. PA(22:2(13Z,16Z)/22:1(13Z)) + Water => DG(22:2(13Z,16Z)/22:1(13Z)/0:0) + Phosphate; catalyst: Phosphatidate phosphatase
5. DG(22:2(13Z,16Z)/22:1(13Z)/0:0) + Docosahexaenoyl-CoA => TG(22:2(13Z,16Z)/22:1(13Z)/22:6(4Z,7Z,10Z,13Z,16Z,19Z)) + Coenzyme A; catalyst: Diacylglycerol O-acyltransferase

Proteins
Glycerol-3-phosphate dehydrogenase [NAD(+)], cytoplasmic (Gpd1, Q5I0F4)

Metabolites
Coenzyme A; DG(22:2(13Z,16Z)/22:1(13Z)/0:0); Dihydroxyacetone phosphate; Docosadienoyl-CoA; Docosahexaenoyl-CoA; Erucoyl-CoA; Glycerol 3-phosphate; Hydrogen Ion; LysoPA(22:2(13Z,16Z)/0:0); NAD; NADH; PA(22:2(13Z,16Z)/22:1(13Z)); Phosphate; TG(22:2(13Z,16Z)/22:1(13Z)/22:6(4Z,7Z,10Z,13Z,16Z,19Z)); Water

References
PMID 15057822, PMID 22673903